A KEGG organism pathway
Organism: Shewanella baltica OS223 (Prokaryotes > Bacteria > other Gammaproteobacteria > Shewanella)
Projected from a reference pathway through KEGG orthologs, so not all of it need apply to this organism.

[Interactions and regulation (reference wiring, genes placed by orthology)]
  Sbal223_2398 [qseC] activates Sbal223_2399 [qseB] and Sbal223_0055 [kdpE] by phosphorylation.
  Sbal223_3368 [luxS] is linked to R-THMF (relation type not given).

[Genes]
  Sbal223_3368: quorum-sensing autoinducer 2 (AI-2), LuxS [K07173; EC 4.4.1.21]
  Sbal223_3710: RNA chaperone Hfq [K03666]
  Sbal223_1664: anthranilate synthase component I [K01657; EC 4.1.3.27]
  Sbal223_1663: glutamine amidotransferase of anthranilate synthase [K01658; EC 4.1.3.27]
  Sbal223_1861: phospho-2-dehydro-3-deoxyheptonate aldolase [K01626; EC 2.5.1.54]
  Sbal223_3646: phospho-2-dehydro-3-deoxyheptonate aldolase [K01626; EC 2.5.1.54]
  Sbal223_3099: phospho-2-dehydro-3-deoxyheptonate aldolase [K01626; EC 2.5.1.54]
  Sbal223_2398: histidine kinase [K07645; EC 2.7.13.3]
  Sbal223_2399: two component transcriptional regulator, winged helix family [K07666]
  Sbal223_0055: two component transcriptional regulator, winged helix family [K07667]
  Sbal223_3905: outer membrane adhesin like proteiin [K20276]
  Sbal223_2428: AMP-dependent synthetase and ligase [K01897; EC 6.2.1.3]
  Sbal223_3334: AMP-dependent synthetase and ligase [K01897; EC 6.2.1.3]
  Sbal223_0077: AMP-dependent synthetase and ligase [K01897; EC 6.2.1.3]
  Sbal223_0359: AMP-dependent synthetase and ligase [K01897; EC 6.2.1.3]
  Sbal223_3690: transcriptional regulator, Crp/Fnr family [K10914]
  Sbal223_2690: GTP cyclohydrolase II [K01497; EC 3.5.4.25]
  Sbal223_1211: riboflavin biosynthesis protein RibD [K11752; EC 3.5.4.26, 1.1.1.193]
  Sbal223_1546: protein of unknown function DUF606 [K09936]
  Sbal223_1547: protein of unknown function DUF606 [K09936]
  Sbal223_4325: YidC translocase/secretase [K03217]
  Sbal223_1578: peptidase S8 and S53 subtilisin kexin sedolisin [K14645; EC 3.4.21.-]
  Sbal223_1173: peptidase S8 and S53 subtilisin kexin sedolisin [K14645; EC 3.4.21.-]
  Sbal223_4069: preprotein translocase, SecE subunit [K03073]
  Sbal223_1125: preprotein translocase, SecG subunit [K03075]
  Sbal223_4036: preprotein translocase, SecY subunit [K03076]
  Sbal223_1571: preprotein translocase, YajC subunit [K03210]
  Sbal223_0435: preprotein translocase, SecA subunit [K03070; EC 7.4.2.8]
  Sbal223_4094: signal recognition particle-docking protein FtsY [K03110]
  Sbal223_0049: protein-export protein SecB [K03071]
  Sbal223_3104: signal recognition particle protein [K03106; EC 3.6.5.4]

[Compounds on the reference map, across all species]
Oxygen; Orthophosphate; Sulfate; Succinate semialdehyde; 4-Aminobutanoate; L-Noradrenaline; L-Adrenaline; L-Fucose; N-Butyryl-L-homoserine lactone; N-(3-Oxooctanoyl)homoserine lactone; N-Heptanoylhomoserine lactone; N-(3-Hydroxy-7-cis-tetradecenoyl)homoserine lactone; 2-Heptyl-3-hydroxy-quinolone; AI-2; 3',5'-Cyclic diGMP; CAI-1; N-Acyl-L-homoserine lactone; cis-11-Methyl-2-dodecenoic acid; 2-Heptyl-4(1H)-quinolone; N-(4-Coumaroyl)-L-homoserine lactone; (4S)-4-Hydroxy-5-phosphooxypentane-2,3-dione; N-(3-Hydroxybutanoyl)-L-homoserine lactone; N-Hexanoyl-L-homoserine lactone; N-(3-Oxohexanoyl)-L-homoserine lactone; N-Octanoyl-L-homoserine lactone; N-3-Hydroxyoctanoyl-L-homoserine lactone; N-3-Oxo-dodecanoyl-L-homoserine lactone; cis-2-Dodecenoic acid; AIP-1; CSP; CSP; Blp; SHP2; SHP3; cCF10; iCF10; cAD1; iAD1; ComX pheromone; PhrA pentapeptide; PhrC pentapeptide; PhrE pentapeptide; PhrF pentapeptide; PhrG pentapeptide; PhrH pentapeptide; PhrK pentapeptide; NprX peptide; PapR peptide; AIP-2; AIP-3; AIP-4; AgrD peptide; AgrD1 peptide; GBAP; R-THMF

Name of this pathway: Quorum sensing - Shewanella baltica OS223
KEGG pathway sbp02024
Class: Cellular Processes > Cellular community - prokaryotes

Quorum sensing (QS) is a regulatory system that allows bacteria to share information about cell density and adjust gene expression accordingly. All QS bacteria produce and release chemical signal molecules called autoinducers (AIs) that increase in concentration as a function of cell density. The most commonly studied AIs belong to one of the following three categories: acylated homoserine lactones, also referred to as AI-1, used by Gram-negative bacteria; peptide signals, used by Gram-positive bacteria; and AI-2, used by both Gram-negative and Gram-positive bacteria. QS can be divided into at least 4 steps: production of AIs by the bacterial cell; release of AIs, either actively or passively, into the surrounding environment; recognition of AIs by specific receptors; and leading to changes in gene regulation once they exceed a threshold concentration. The processes controlled by QS include virulence, competence, conjugation, antibiotic production, motility, sporulation, and biofilm formation.

[Related pathways]
  Flagellar assembly
